inosine-5'-phosphate biosynthesis III in an organism or community that the file does not name
Subsystem of Oscillatoria-nigro-viridis (paromita98/RECONSTRUCTION-OF-GENOME-SCALE-METABOLIC-MODEL), a genome-scale metabolic model of an organism or community that the file does not name. It holds 8 reactions and 4 genes.

reaction | equation | compartment | EC | gene rule | PMID
rxn00800_c0: N6-(1,2-dicarboxyethyl)AMP AMP-lyase (fumarate-forming) | Adenylosuccinate <-> AMP + Fumarate | cytosol | 4.3.2.2 | NC_019729_1_2080975_2082267 | -
rxn03136_c0: 1-(5'-Phosphoribosyl)-5-amino-4-(N-succinocarboxamide)-imidazole AMP-lyase | SAICAR <-> H+ + Fumarate + AICAR | cytosol | 4.3.2.2 | NC_019729_1_2080975_2082267 | -
rxn00832_c0: IMP 1,2-hydrolase (decyclizing) | H2O + IMP <-> FAICAR | cytosol | 3.5.4.10 | NC_019729_1_5631702_5633243 | -
rxn05114_c0: 5-amino-1-(5-phospho-D-ribosyl)imidazole:carbon-dioxide ligase (ADP-forming) | ATP + H2CO3 + AIR -> Phosphate + H+ + ADP + 5-phosphoribosyl-5-carboxyaminoimidazole | cytosol | 6.3.4.18 | - | -
rxn05115_c0: 5-carboxyamino-1-(5-phospho-D-ribosyl)imidazole carboxymutase | 5-phosphoribosyl-5-carboxyaminoimidazole <-> 5'-Phosphoribosyl-4-carboxy-5-aminoimidazole | cytosol | 5.4.99.18 | - | -
rxn03147_c0: 1-(5-Phosphoribosyl)-5-amino-4-carboxyimidazole:L-aspartate ligase (ADP-forming) | ATP + L-Aspartate + 5'-Phosphoribosyl-4-carboxy-5-aminoimidazole -> Phosphate + H+ + ADP + SAICAR | cytosol | 6.3.2.6 | NC_019729_1_5242657_5243367 | -
rxn05229_c0: NCAIR synthetase and NCAIR mutase | ATP + H2CO3 + AIR -> Phosphate + H+ + ADP + 5'-Phosphoribosyl-4-carboxy-5-aminoimidazole | cytosol | - | NC_019729_1_5657409_5658155 | -
rxn10053_c0: phosphoribosylaminoimidazole carboxylase (ATP-dependent) | H2O + CO2 + ATP + AIR -> Phosphate + 2 H+ + ADP + 5'-Phosphoribosyl-4-carboxy-5-aminoimidazole | cytosol | 6.3.4.18 | - | -

Genes: NC_019729_1_2080975_2082267, NC_019729_1_5631702_5633243, NC_019729_1_5242657_5243367, NC_019729_1_5657409_5658155